Phosphatidylinositol phosphate metabolism in Homo sapiens
Subsystem of ecModel (SysBioChalmers/EnzymeConstrained_humanModels), a genome-scale metabolic model of Homo sapiens. It holds 18 reactions and 12 genes.

reaction | equation | compartment | EC | gene rule | PMID
GPIMTer_UNo1: Glcn-Acylpi Mannosyltransferase, Endoplasmic Reticulum (No1) | glucosaminyl-acylphosphatidylinositol [endoplasmic reticulum] + 0.1 Dolichyl Phosphate D-Mannose, Human Uterine Homolog [endoplasmic reticulum] + 5.0875e-08 prot_Q9H3S5 [extracellular] + 5.0875e-08 prot_Q8TBF5 [extracellular] => H+ [endoplasmic reticulum] + mgacpail heparan sulfate [endoplasmic reticulum] + 0.1 Dolichyl Phosphate [endoplasmic reticulum] | several | - | PIGM and PIGX | -
H2MTer_UNo1: H2 Mannosyltransferase, Endoplasmic Reticulum (No1) | mgacpail heparan sulfate [endoplasmic reticulum] + 0.1 Dolichyl Phosphate D-Mannose, Human Uterine Homolog [endoplasmic reticulum] + 5.0875e-08 prot_Q9NUD9 [extracellular] => H+ [endoplasmic reticulum] + m2gacpail heparan sulfate [endoplasmic reticulum] + 0.1 Dolichyl Phosphate [endoplasmic reticulum] | several | - | PIGV | -
H3MTer_UNo1: H3 Mannosyltransferase, Endoplasmic Reticulum (No1) | m2gacpail heparan sulfate [endoplasmic reticulum] + 0.1 Dolichyl Phosphate D-Mannose, Human Uterine Homolog [endoplasmic reticulum] + 5.0875e-08 prot_Q92521 [extracellular] => H+ [endoplasmic reticulum] + m3gacpail heparan sulfate [endoplasmic reticulum] + 0.1 Dolichyl Phosphate [endoplasmic reticulum] | several | - | PIGB | -
H5MTer_UNo1: H5 Mannosyltransferase, Endoplasmic Reticulum (No1) | emgacpail heparan sulfate [endoplasmic reticulum] + 0.1 Dolichyl Phosphate D-Mannose, Human Uterine Homolog [endoplasmic reticulum] + 5.0875e-08 prot_Q9NUD9 [extracellular] => H+ [endoplasmic reticulum] + memgacpail heparan sulfate [endoplasmic reticulum] + 0.1 Dolichyl Phosphate [endoplasmic reticulum] | several | - | PIGV | -
BMTer_UNo1: B Mannosyltransferase, Endoplasmic Reticulum (No1) | memgacpail heparan sulfate [endoplasmic reticulum] + 0.1 Dolichyl Phosphate D-Mannose, Human Uterine Homolog [endoplasmic reticulum] + 5.0875e-08 prot_Q92521 [extracellular] => H+ [endoplasmic reticulum] + m2emgacpail heparan sulfate [endoplasmic reticulum] + 0.1 Dolichyl Phosphate [endoplasmic reticulum] | several | - | PIGB | -
H6MTer_UNo1: H6 Mannosyltransferase, Endoplasmic Reticulum (No1) | m2emgacpail heparan sulfate [endoplasmic reticulum] + 0.1 Dolichyl Phosphate D-Mannose, Human Uterine Homolog [endoplasmic reticulum] + 5.0875e-08 prot_Q86VD9 [extracellular] => H+ [endoplasmic reticulum] + m3emgacpail heparan sulfate [endoplasmic reticulum] + 0.1 Dolichyl Phosphate [endoplasmic reticulum] | several | - | PIGZ | -
H7MTer_UNo1: H7 Mannosyltransferase, Endoplasmic Reticulum (No1) | em2emgacpail heparan sulfate [endoplasmic reticulum] + 0.1 Dolichyl Phosphate D-Mannose, Human Uterine Homolog [endoplasmic reticulum] + 5.0875e-08 prot_Q86VD9 [extracellular] => H+ [endoplasmic reticulum] + mem2emgacpail heparan sulfate [endoplasmic reticulum] + 0.1 Dolichyl Phosphate [endoplasmic reticulum] | several | - | PIGZ | -
RE1447MNo1: Phosphatidylinositol-3,4-Bisphosphate 4-Phosphatase (No1) | H2O [mitochondria] + phosphatidylinositol-4,5-bisphosphate [mitochondria] + 5.0413e-07 prot_Q9NWU1 [extracellular] => Pi [mitochondria] + 1-phosphatidyl-1D-myo-inositol-5-phosphate [mitochondria] | several | - | OXSM | -
arm_RE2972M: 1-Phosphatidylinositol 4-Kinase (arm) | ATP + 1-phosphatidyl-1D-myo-inositol-5-phosphate => pmet_RE2972M | mitochondria | - | PI4KB or PI4KA | -
RE2972MNo1: 1-Phosphatidylinositol 4-Kinase (No1) | 0.00010028 prot_Q9UBF8 [extracellular] + pmet_RE2972M [mitochondria] => ADP [mitochondria] + H+ [mitochondria] + phosphatidylinositol-4,5-bisphosphate [mitochondria] | several | - | PI4KB | -
RE2972MNo2: 1-Phosphatidylinositol 4-Kinase (No2) | 0.00010028 prot_P42356 [extracellular] + pmet_RE2972M [mitochondria] => ADP [mitochondria] + H+ [mitochondria] + phosphatidylinositol-4,5-bisphosphate [mitochondria] | several | - | PI4KA | -
RE1447M_REVNo1: Phosphatidylinositol-3,4-Bisphosphate 4-Phosphatase (reversible) (No1) | Pi [mitochondria] + 1-phosphatidyl-1D-myo-inositol-5-phosphate [mitochondria] + 5.0413e-07 prot_Q9NWU1 [extracellular] => H2O [mitochondria] + phosphatidylinositol-4,5-bisphosphate [mitochondria] | several | - | OXSM | -
arm_RE1957R: 1-Phosphatidylinositol-4-Phosphate 5-Kinase (arm) | ATP + phosphatidylinositol-3,5-bisphosphate => pmet_RE1957R | endoplasmic reticulum | - | PIP4K2A or PIP4K2C or PIP4K2B | -
RE1957RNo1: 1-Phosphatidylinositol-4-Phosphate 5-Kinase (No1) | 0.026455 prot_P48426 [extracellular] + pmet_RE1957R [endoplasmic reticulum] => ADP [endoplasmic reticulum] + H+ [endoplasmic reticulum] + phosphatidylinositol-3,4,5-trisphosphate [endoplasmic reticulum] | several | - | PIP4K2A | -
RE3268RNo1: Phosphatidylinositol-3,4,5-Trisphosphate 3-Phosphatase (No1) | H2O [endoplasmic reticulum] + phosphatidylinositol-3,4,5-trisphosphate [endoplasmic reticulum] + 0.0023148 prot_Q6XPS3 [extracellular] => phosphatidylinositol-3,5-bisphosphate [endoplasmic reticulum] + Pi [endoplasmic reticulum] | several | - | TPTE2 | -
RE3268R_REVNo1: Phosphatidylinositol-3,4,5-Trisphosphate 3-Phosphatase (reversible) (No1) | phosphatidylinositol-3,5-bisphosphate [endoplasmic reticulum] + Pi [endoplasmic reticulum] + 0.0023148 prot_Q6XPS3 [extracellular] => H2O [endoplasmic reticulum] + phosphatidylinositol-3,4,5-trisphosphate [endoplasmic reticulum] | several | - | TPTE2 | -
RE1957RNo2: 1-Phosphatidylinositol-4-Phosphate 5-Kinase (No2) | 0.026455 prot_Q8TBX8 [extracellular] + pmet_RE1957R [endoplasmic reticulum] => ADP [endoplasmic reticulum] + H+ [endoplasmic reticulum] + phosphatidylinositol-3,4,5-trisphosphate [endoplasmic reticulum] | several | - | PIP4K2C | -
RE1957RNo3: 1-Phosphatidylinositol-4-Phosphate 5-Kinase (No3) | 0.026455 prot_P78356 [extracellular] + pmet_RE1957R [endoplasmic reticulum] => ADP [endoplasmic reticulum] + H+ [endoplasmic reticulum] + phosphatidylinositol-3,4,5-trisphosphate [endoplasmic reticulum] | several | - | PIP4K2B | -